Histidine metabolism in Homo sapiens
Subsystem of ecModel_batch (SysBioChalmers/EnzymeConstrained_humanModels), a genome-scale metabolic model of Homo sapiens. It holds 45 reactions and 28 genes.

reaction | equation | compartment | EC | gene rule | PMID
HMR_4429No1: (No1) | histamine [cytosol] + SAM [cytosol] + 5.008e-05 prot_P50135 [extracellular] → H+ [cytosol] + N-methylhistamine [cytosol] + SAH [cytosol] | several | - | HNMT | -
HMR_4430No1: (No1) | H2O [cytosol] + N-methylhistamine [cytosol] + O2 [cytosol] + 5.144e-05 prot_P21397 [extracellular] → H+ [cytosol] + H2O2 [cytosol] + methylimidazole-acetaldehyde [cytosol] + NH3 [cytosol] | several | - | MAOA | -
arm_HMR_4431: (arm) | H2O + methylimidazole-acetaldehyde + NAD+ → pmet_HMR_4431 | cytosol | - | ALDH3B1 or ALDH3A1 or ALDH1A3 | -
HMR_4431No1: (No1) | 6.132e-06 prot_P43353 [extracellular] + pmet_HMR_4431 [cytosol] → 2 H+ [cytosol] + methylimidazoleacetic acid [cytosol] + NADH [cytosol] | several | - | ALDH3B1 | -
HMR_4431No2: (No2) | 6.132e-06 prot_P30838 [extracellular] + pmet_HMR_4431 [cytosol] → 2 H+ [cytosol] + methylimidazoleacetic acid [cytosol] + NADH [cytosol] | several | - | ALDH3A1 | -
HMR_4431No3: (No3) | 6.132e-06 prot_P47895 [extracellular] + pmet_HMR_4431 [cytosol] → 2 H+ [cytosol] + methylimidazoleacetic acid [cytosol] + NADH [cytosol] | several | - | ALDH1A3 | -
HMR_8783No1: (No1) | H2O [cytosol] + histamine [cytosol] + O2 [cytosol] + 2.5253e-06 prot_O75106 [extracellular] → H+ [cytosol] + H2O2 [cytosol] + imidazole-4-acetaldehyde [cytosol] + NH3 [cytosol] | several | - | AOC2 | -
arm_HMR_8784: (arm) | H2O + imidazole-4-acetaldehyde + NAD+ → pmet_HMR_8784 | cytosol | - | ALDH3A2 or ALDH2 or ALDH1B1 or ALDH9A1 or ALDH7A1 | -
HMR_8784No1: (No1) | 7.9365e-05 prot_P51648 [extracellular] + pmet_HMR_8784 [cytosol] → 2 H+ [cytosol] + imidazole-4-acetate [cytosol] + NADH [cytosol] | several | - | ALDH3A2 | -
HMR_8784No2: (No2) | 7.9365e-05 prot_P05091 [extracellular] + pmet_HMR_8784 [cytosol] → 2 H+ [cytosol] + imidazole-4-acetate [cytosol] + NADH [cytosol] | several | - | ALDH2 | -
HMR_8784No3: (No3) | 7.9365e-05 prot_P30837 [extracellular] + pmet_HMR_8784 [cytosol] → 2 H+ [cytosol] + imidazole-4-acetate [cytosol] + NADH [cytosol] | several | - | ALDH1B1 | -
HMR_8784No4: (No4) | 7.9365e-05 prot_P49189 [extracellular] + pmet_HMR_8784 [cytosol] → 2 H+ [cytosol] + imidazole-4-acetate [cytosol] + NADH [cytosol] | several | - | ALDH9A1 | -
HMR_8784No5: (No5) | 7.9365e-05 prot_P49419 [extracellular] + pmet_HMR_8784 [cytosol] → 2 H+ [cytosol] + imidazole-4-acetate [cytosol] + NADH [cytosol] | several | - | ALDH7A1 | -
arm_HMR_5338: (arm) | acetyl-CoA + S-[2-carboxy-1-(1H-imidazol-4-yl)ethyl]-L-cysteine → pmet_HMR_5338 | cytosol | - | ELOVL5 or ELOVL1 or ELOVL4 or ELOVL6 or ELOVL2 | -
HMR_5338No1: (No1) | pmet_HMR_5338 [cytosol] + 7.215e-06 prot_Q9NYP7 [extracellular] → CoA [cytosol] + H+ [cytosol] + N-acetyl-S-[2-carboxy-1-(1H-imidazol-4-yl)ethyl]-L-cysteine [cytosol] | several | - | ELOVL5 | -
arm_HMR_5339: (arm) | H2O + N-acetyl-S-[2-carboxy-1-(1H-imidazol-4-yl)ethyl]-L-cysteine → pmet_HMR_5339 | cytosol | - | SIRT2 or SIRT6 or ACER3 or SIRT1 or SIRT5 or OARD1 or MACROD1 or NAAA or SIRT3 or NTAQ1 or NTAN1 or SIRT7 | -
HMR_5339No1: (No1) | pmet_HMR_5339 [cytosol] + 1.6614e-07 prot_Q8IXJ6 [extracellular] → acetate [cytosol] + S-[2-carboxy-1-(1H-imidazol-4-yl)ethyl]-L-cysteine [cytosol] | several | - | SIRT2 | -
arm_HMR_5339_REV: (reversible) (arm) | acetate + S-[2-carboxy-1-(1H-imidazol-4-yl)ethyl]-L-cysteine → pmet_HMR_5339_REV | cytosol | - | SIRT2 or SIRT6 or ACER3 or SIRT1 or SIRT5 or OARD1 or MACROD1 or NAAA or SIRT3 or NTAQ1 or NTAN1 or SIRT7 | -
HMR_5339_REVNo1: (reversible) (No1) | 5.8603e-06 prot_Q8IXJ6 [extracellular] + pmet_HMR_5339_REV [cytosol] → H2O [cytosol] + N-acetyl-S-[2-carboxy-1-(1H-imidazol-4-yl)ethyl]-L-cysteine [cytosol] | several | - | SIRT2 | -
HMR_5339_REVNo2: (reversible) (No2) | 5.8603e-06 prot_Q8N6T7 [extracellular] + pmet_HMR_5339_REV [cytosol] → H2O [cytosol] + N-acetyl-S-[2-carboxy-1-(1H-imidazol-4-yl)ethyl]-L-cysteine [cytosol] | several | - | SIRT6 | -
HMR_5339_REVNo3: (reversible) (No3) | 5.8603e-06 prot_Q9NUN7 [extracellular] + pmet_HMR_5339_REV [cytosol] → H2O [cytosol] + N-acetyl-S-[2-carboxy-1-(1H-imidazol-4-yl)ethyl]-L-cysteine [cytosol] | several | - | ACER3 | -
HMR_5339_REVNo4: (reversible) (No4) | 5.8603e-06 prot_Q96EB6 [extracellular] + pmet_HMR_5339_REV [cytosol] → H2O [cytosol] + N-acetyl-S-[2-carboxy-1-(1H-imidazol-4-yl)ethyl]-L-cysteine [cytosol] | several | - | SIRT1 | -
HMR_5339_REVNo5: (reversible) (No5) | 5.8603e-06 prot_Q9NXA8 [extracellular] + pmet_HMR_5339_REV [cytosol] → H2O [cytosol] + N-acetyl-S-[2-carboxy-1-(1H-imidazol-4-yl)ethyl]-L-cysteine [cytosol] | several | - | SIRT5 | -
HMR_5339_REVNo6: (reversible) (No6) | 5.8603e-06 prot_Q9Y530 [extracellular] + pmet_HMR_5339_REV [cytosol] → H2O [cytosol] + N-acetyl-S-[2-carboxy-1-(1H-imidazol-4-yl)ethyl]-L-cysteine [cytosol] | several | - | OARD1 | -
HMR_5339_REVNo7: (reversible) (No7) | 5.8603e-06 prot_Q9BQ69 [extracellular] + pmet_HMR_5339_REV [cytosol] → H2O [cytosol] + N-acetyl-S-[2-carboxy-1-(1H-imidazol-4-yl)ethyl]-L-cysteine [cytosol] | several | - | MACROD1 | -
HMR_5339_REVNo8: (reversible) (No8) | 5.8603e-06 prot_Q02083 [extracellular] + pmet_HMR_5339_REV [cytosol] → H2O [cytosol] + N-acetyl-S-[2-carboxy-1-(1H-imidazol-4-yl)ethyl]-L-cysteine [cytosol] | several | - | NAAA | -
HMR_5339_REVNo9: (reversible) (No9) | 5.8603e-06 prot_Q9NTG7 [extracellular] + pmet_HMR_5339_REV [cytosol] → H2O [cytosol] + N-acetyl-S-[2-carboxy-1-(1H-imidazol-4-yl)ethyl]-L-cysteine [cytosol] | several | - | SIRT3 | -
HMR_5339_REVNo10: (reversible) (No10) | 5.8603e-06 prot_Q96HA8 [extracellular] + pmet_HMR_5339_REV [cytosol] → H2O [cytosol] + N-acetyl-S-[2-carboxy-1-(1H-imidazol-4-yl)ethyl]-L-cysteine [cytosol] | several | - | NTAQ1 | -
HMR_5339_REVNo11: (reversible) (No11) | 5.8603e-06 prot_Q96AB6 [extracellular] + pmet_HMR_5339_REV [cytosol] → H2O [cytosol] + N-acetyl-S-[2-carboxy-1-(1H-imidazol-4-yl)ethyl]-L-cysteine [cytosol] | several | - | NTAN1 | -
HMR_5339_REVNo12: (reversible) (No12) | 5.8603e-06 prot_Q9NRC8 [extracellular] + pmet_HMR_5339_REV [cytosol] → H2O [cytosol] + N-acetyl-S-[2-carboxy-1-(1H-imidazol-4-yl)ethyl]-L-cysteine [cytosol] | several | - | SIRT7 | -
HMR_5339No2: (No2) | pmet_HMR_5339 [cytosol] + 1.6614e-07 prot_Q8N6T7 [extracellular] → acetate [cytosol] + S-[2-carboxy-1-(1H-imidazol-4-yl)ethyl]-L-cysteine [cytosol] | several | - | SIRT6 | -
HMR_5339No3: (No3) | pmet_HMR_5339 [cytosol] + 1.6614e-07 prot_Q9NUN7 [extracellular] → acetate [cytosol] + S-[2-carboxy-1-(1H-imidazol-4-yl)ethyl]-L-cysteine [cytosol] | several | - | ACER3 | -
HMR_5339No4: (No4) | pmet_HMR_5339 [cytosol] + 1.6614e-07 prot_Q96EB6 [extracellular] → acetate [cytosol] + S-[2-carboxy-1-(1H-imidazol-4-yl)ethyl]-L-cysteine [cytosol] | several | - | SIRT1 | -
HMR_5339No5: (No5) | pmet_HMR_5339 [cytosol] + 1.6614e-07 prot_Q9NXA8 [extracellular] → acetate [cytosol] + S-[2-carboxy-1-(1H-imidazol-4-yl)ethyl]-L-cysteine [cytosol] | several | - | SIRT5 | -
HMR_5339No6: (No6) | pmet_HMR_5339 [cytosol] + 1.6614e-07 prot_Q9Y530 [extracellular] → acetate [cytosol] + S-[2-carboxy-1-(1H-imidazol-4-yl)ethyl]-L-cysteine [cytosol] | several | - | OARD1 | -
HMR_5339No7: (No7) | pmet_HMR_5339 [cytosol] + 1.6614e-07 prot_Q9BQ69 [extracellular] → acetate [cytosol] + S-[2-carboxy-1-(1H-imidazol-4-yl)ethyl]-L-cysteine [cytosol] | several | - | MACROD1 | -
HMR_5339No8: (No8) | pmet_HMR_5339 [cytosol] + 1.6614e-07 prot_Q02083 [extracellular] → acetate [cytosol] + S-[2-carboxy-1-(1H-imidazol-4-yl)ethyl]-L-cysteine [cytosol] | several | - | NAAA | -
HMR_5339No9: (No9) | pmet_HMR_5339 [cytosol] + 1.6614e-07 prot_Q9NTG7 [extracellular] → acetate [cytosol] + S-[2-carboxy-1-(1H-imidazol-4-yl)ethyl]-L-cysteine [cytosol] | several | - | SIRT3 | -
HMR_5339No10: (No10) | pmet_HMR_5339 [cytosol] + 1.6614e-07 prot_Q96HA8 [extracellular] → acetate [cytosol] + S-[2-carboxy-1-(1H-imidazol-4-yl)ethyl]-L-cysteine [cytosol] | several | - | NTAQ1 | -
HMR_5339No11: (No11) | pmet_HMR_5339 [cytosol] + 1.6614e-07 prot_Q96AB6 [extracellular] → acetate [cytosol] + S-[2-carboxy-1-(1H-imidazol-4-yl)ethyl]-L-cysteine [cytosol] | several | - | NTAN1 | -
HMR_5339No12: (No12) | pmet_HMR_5339 [cytosol] + 1.6614e-07 prot_Q9NRC8 [extracellular] → acetate [cytosol] + S-[2-carboxy-1-(1H-imidazol-4-yl)ethyl]-L-cysteine [cytosol] | several | - | SIRT7 | -
HMR_5338No2: (No2) | pmet_HMR_5338 [cytosol] + 7.215e-06 prot_Q9BW60 [extracellular] → CoA [cytosol] + H+ [cytosol] + N-acetyl-S-[2-carboxy-1-(1H-imidazol-4-yl)ethyl]-L-cysteine [cytosol] | several | - | ELOVL1 | -
HMR_5338No3: (No3) | pmet_HMR_5338 [cytosol] + 7.215e-06 prot_Q9GZR5 [extracellular] → CoA [cytosol] + H+ [cytosol] + N-acetyl-S-[2-carboxy-1-(1H-imidazol-4-yl)ethyl]-L-cysteine [cytosol] | several | - | ELOVL4 | -
HMR_5338No4: (No4) | pmet_HMR_5338 [cytosol] + 7.215e-06 prot_Q9H5J4 [extracellular] → CoA [cytosol] + H+ [cytosol] + N-acetyl-S-[2-carboxy-1-(1H-imidazol-4-yl)ethyl]-L-cysteine [cytosol] | several | - | ELOVL6 | -
HMR_5338No5: (No5) | pmet_HMR_5338 [cytosol] + 7.215e-06 prot_Q9NXB9 [extracellular] → CoA [cytosol] + H+ [cytosol] + N-acetyl-S-[2-carboxy-1-(1H-imidazol-4-yl)ethyl]-L-cysteine [cytosol] | several | - | ELOVL2 | -

Genes: HNMT, MAOA, ALDH3B1, ALDH3A1, ALDH1A3, ELOVL5, ELOVL1, ELOVL4, ELOVL6, ELOVL2, SIRT2, SIRT6, ACER3, SIRT1, SIRT5, OARD1, MACROD1, NAAA, SIRT3, NTAQ1, NTAN1, SIRT7, AOC2, ALDH3A2, ALDH2, ALDH1B1, ALDH9A1, ALDH7A1